One subsystem of lane121s003977_shovill (franciscozorrilla/soil_auxo), a genome-scale metabolic model of an organism or community that the file does not name: 16 reactions and 3 genes.
The model file names no subsystems; reactions are grouped by the subsystem or pathway that their identifiers have in BiGG, VMH, KEGG or MetaCyc, so a group may be only a fragment of its pathway.

1. Acetolactate synthase, EC 2.2.1.6
   (S)-2-Acetolactate + Thiamine diphosphate ⇌ Hydroxy ethyl Thiamin diphosphate + Pyruvate  (cytosol)

2. Aminopeptidase
   Gly asn L + H2O ⇌ L-Asparagine + Glycine  (cytosol)

3. Aminopeptidase
   Gly asp L + H2O ⇌ L-Aspartate + Glycine  (cytosol)

4. Aminopeptidase
   Ala L asp L + H2O ⇌ L-Alanine + L-Aspartate  (cytosol)

5. L-alanine dehydrogenase, EC 1.4.1.1
   L-Alanine + H2O + Nicotinamide adenine dinucleotide → H+ + Nicotinamide adenine dinucleotide - reduced + Ammonium + Pyruvate  (cytosol)
   Genes: contig00058_16

6. Aminopeptidase
   H2O + H+ + Met L ala L C8H16N2O3S ⇌ L-Alanine + L-Methionine  (cytosol)

7. Aminopeptidase
   Ala L glu L + H2O ⇌ L-Alanine + L-Glutamate  (cytosol)

8. Aminopeptidase
   Gly glu L + H2O ⇌ L-Glutamate + Glycine  (cytosol)

9. Aminopeptidase
   Gly pro L C7H12N2O3 + H2O → Glycine + H+ + L-Proline  (cytosol)

10. Aspartate transaminase
   2-Oxoglutarate + L-Cysteine → L-Glutamate + Mercaptopyruvate  (cytosol)

11. Carboxyspermidine dehydrogenase, EC 1.5.1.43
   L-Aspartate 4-semialdehyde + H+ + Nicotinamide adenine dinucleotide phosphate - reduced + Putrescine → Carboxyspermidine + H2O + Nicotinamide adenine dinucleotide phosphate  (cytosol)
   Genes: contig00024_20

12. Carboxynorspermidine decarboxylase, EC 4.1.1.96
   Carboxyspermidine + H+ → CO2 + Spermidine  (cytosol)
   Genes: contig00024_19

13. 2 oxobutanoyl coa phosphotransacetylation
   2-Methylbutanoyl-CoA + Phosphate → 2 methylbutanoyl p + Coenzyme A  (cytosol)

14. 2 methylbutanoyl p acyl kinase
   2 methylbutanoyl p + ADP → 2 methyl butanoic acid + ATP  (cytosol)

15. 2 methylbutanoic acid transport H symport
   2 methyl butanoic acid [cytosol] + H+ [cytosol] ⇌ 2 methyl butanoic acid [extracellular space] + H+ [extracellular space]

16. Threonine phosphotransferase
   O-Phospho-L-serine + L-Threonine → L-Serine + L-Threonine O-3-phosphate  (cytosol)

Genes: contig00058_16, contig00024_19, contig00024_20

Subsystem: Amino Acid Metabolism